Xylene degradation in Odoribacter splanchnicus (strain ATCC 29572 / DSM 20712 / JCM 15291 / NCTC 10825 / 1651/6)
Subsystem of Path2Models BMID000000141734, a genome-scale metabolic model of Odoribacter splanchnicus (strain ATCC 29572 / DSM 20712 / JCM 15291 / NCTC 10825 / 1651/6). It holds 3 reactions and 2 genes.
The model assigns no subsystems; reactions are grouped by the KEGG pathway of their KEGG reaction, so a group may be only a fragment of its pathway. Arrows are two-way because the pipeline did not curate directions.

reaction | equation | compartment | EC | gene rule | PMID
MNXR353_i: acetaldehyde:NAD+ oxidoreductase (CoA-acetylating) | H(+) + NADH(2-) + acetyl-CoA(4-) ⇌ CoA + acetaldehyde + NAD(+) | intracellular | 1.2.1.10 | Odosp_2058 or MetaCyc_GI68_2092_MONOMER | -
MNXR55808_i: R05297 | 2-Hydroxy-cis-hex-2,4-dienoate + H2O ⇌ 4-hydroxy-2-oxohexanoate | intracellular | 4.2.1.132, 4.2.1.80 | - | -
MNXR2998_i: R05298 | pyruvate + propanal ⇌ 4-hydroxy-2-oxohexanoate | intracellular | 4.1.3.-, 4.1.3.39 | - | -

Genes: Odosp_2058, MetaCyc_GI68_2092_MONOMER